Atrazine degradation in Bacillus amyloliquefaciens Y2
Subsystem of Path2Models BMID000000142839, a genome-scale metabolic model of Bacillus amyloliquefaciens Y2. It holds 1 reaction and 3 genes.
The model assigns no subsystems; reactions are grouped by the KEGG pathway of their KEGG reaction, so a group may be only a fragment of its pathway. Arrows are two-way because the pipeline did not curate directions.

1. Urea amidohydrolase (MNXR5297_i), EC 3.5.1.5
   2 H(+) + urea + H2O ⇌ CO(2) + 2 NH4(+)  (intracellular)
   Genes: MUS_4030 or MUS_4031 or MUS_4032